C4 photosynthetic carbon assimilation cycle, NADP-ME type in an organism or community that the file does not name
Subsystem of filtered-Reactions.tbl (DriesClose/Validation-PaRMMoSaHN), a genome-scale metabolic model of an organism or community that the file does not name. It holds 3 reactions and 7 genes.

- NADP + L-Malate => CO2 + Pyruvate + NADPH in the cytosol. (S)-Malate:NADP+ oxidoreductase(oxaloacetate-decarboxylating) (EC 1.1.1.40), encoded by OCPOBL_17460 or OCPOBL_24755.
- Pyruvate + ATP + Phosphate => 2 H+ + AMP + PPi + Phosphoenolpyruvate in the cytosol. ATP:pyruvate,phosphate phosphotransferase (EC 2.7.9.1), encoded by OCPOBL_02705.
- H+ + Oxaloacetate => CO2 + Pyruvate in the cytosol. oxaloacetate carboxy-lyase (pyruvate-forming) (EC 1.1.1.38), encoded by (OCPOBL_02505 and (OCPOBL_06160 or OCPOBL_20960 or OCPOBL_20965)) or OCPOBL_17460 or OCPOBL_24755.

Genes: OCPOBL_02705, OCPOBL_17460, OCPOBL_24755, OCPOBL_02505, OCPOBL_06160, OCPOBL_20960, OCPOBL_20965